Folate metabolism in Sarcina nov ERR1204023
Subsystem of AGORA2 Sarcina nov ERR1204023, a genome-scale metabolic model of Sarcina nov ERR1204023, version 2.01. It holds 22 reactions and 13 genes.

reaction | equation | compartment | EC | gene rule | PMID
4-amino-4-deoxychorismate synthase | chorismate + L-glutamine -> 4-amino-4-deoxychorismate + L-glutamate | cytosol | 2.6.1.85 | ERR1204023.contigs.RAST.CDS.2829 or ERR1204023.contigs.RAST.CDS.2830 | -
4-aminobenzoate synthase | 4-amino-4-deoxychorismate -> 4-Aminobenzoate + H+ + Pyruvate | cytosol | 4.1.3.38 | ERR1204023.contigs.RAST.CDS.2831 | -
dihydropteroate synthase | 2-Amino-4-hydroxy-6-hydroxymethyl-7,8-dihydropteridine + 4-Aminobenzoate -> Dihydropteroate + H2O | cytosol | 2.5.1.15 | ERR1204023.contigs.RAST.CDS.2834 | -
dihydrofolate synthase | ATP + Dihydropteroate + L-glutamate -> ADP + 7,8-Dihydrofolate + H+ + phosphate | cytosol | 6.3.2.12 | ERR1204023.contigs.RAST.CDS.1964 and ERR1204023.contigs.RAST.CDS.1964 | -
dihydrofolate reductase | 7,8-Dihydrofolate + NADP+ <-> Folate + NADPH | cytosol | 1.5.1.3 | ERR1204023.contigs.RAST.CDS.197 | -
Dihydrofolate Reductase | 7,8-Dihydrofolate + H+ + NADPH <-> NADP+ + 5,6,7,8-Tetrahydrofolate | cytosol | 1.5.1.3 | ERR1204023.contigs.RAST.CDS.197 | -
TetrahydrofolateL-glutamate gamma-ligase (ADP-forming) | ATP + L-glutamate + 5,6,7,8-Tetrahydrofolate -> ADP + H+ + phosphate + Tetrahydrofolyl-[Glu](2) | cytosol | 6.3.2.17 | ERR1204023.contigs.RAST.CDS.1964 and ERR1204023.contigs.RAST.CDS.1964 | -
Formate-Tetrahydrofolate Ligase | ATP + Formate + 5,6,7,8-Tetrahydrofolate -> 10-Formyltetrahydrofolate + ADP + phosphate | cytosol | 6.3.2.17 | ERR1204023.contigs.RAST.CDS.1893 | -
Folylpolyglutamate Synthetase (10Fthf) | 10-Formyltetrahydrofolate + ATP + 4 L-glutamate -> 10-formyltetrahydrofolate-[Glu](5) + ADP + 3 H2O + H+ + phosphate | cytosol | 6.3.2.17 | ERR1204023.contigs.RAST.CDS.1964 and ERR1204023.contigs.RAST.CDS.1964 | -
Methenyltetrahydrofolate Cyclohydrolase | H2O + 5,10-Methenyltetrahydrofolate <-> 10-Formyltetrahydrofolate + H+ | cytosol | 3.5.4.9 | ERR1204023.contigs.RAST.CDS.1893 or (ERR1204023.contigs.RAST.CDS.1588 and ERR1204023.contigs.RAST.CDS.1588) | -
dihydropteroate synthase | 2-Amino-4-hydroxy-6-hydroxymethyl-7,8-dihydropteridine diphosphate + 4-Aminobenzoate -> Dihydropteroate + Diphosphate | cytosol | 2.5.1.15 | ERR1204023.contigs.RAST.CDS.2834 | -
alkaline phosphatase (Dihydroneopterin) | 7,8-dihydroneopterin 3-triphosphate(4-) + 3 H2O -> Dihydroneopterin + 2 H+ + 3 phosphate | cytosol | 3.1.3.1 | ERR1204023.contigs.RAST.CDS.2833 | -
dihydroneopterin aldolase | Dihydroneopterin -> 2-Amino-4-hydroxy-6-hydroxymethyl-7,8-dihydropteridine + glycolaldehyde | cytosol | 4.1.2.25 | ERR1204023.contigs.RAST.CDS.2835 | -
2-amino-4-hydroxy-6-hydroxymethyldihydropteridine diphosphokinase | 2-Amino-4-hydroxy-6-hydroxymethyl-7,8-dihydropteridine + ATP -> 2-Amino-4-hydroxy-6-hydroxymethyl-7,8-dihydropteridine diphosphate + AMP + H+ | cytosol | 2.7.6.3 | ERR1204023.contigs.RAST.CDS.2835 | -
Formiminotetrahydrofolate Cyclodeaminase (Ec 4.3.1.4) | 5-Formiminotetrahydrofolate + 2 H+ <-> 5,10-Methenyltetrahydrofolate + Ammonium | cytosol | 3.2.1.18 | ERR1204023.contigs.RAST.CDS.2011 | -
Methylenetetrahydrofolate Dehydrogenase (NADP) | 5,10-Methylenetetrahydrofolate + NADP+ <-> 5,10-Methenyltetrahydrofolate + NADPH | cytosol | 1.5.1.5 | ERR1204023.contigs.RAST.CDS.1588 and ERR1204023.contigs.RAST.CDS.1588 | -
5-Formethyltetrahydrofolate Cyclo-Ligase | 5-formyltetrahydrofolate(2-) + ATP -> ADP + 5,10-Methenyltetrahydrofolate + phosphate | cytosol | 6.3.3.2 | ERR1204023.contigs.RAST.CDS.2287 | -
methylenetetrahydrofolate reductase NADPH2 | 5-Methyltetrahydrofolate + NADP+ <-> 2 H+ + 5,10-Methylenetetrahydrofolate + NADPH | cytosol | 1.5.1.20 | - | -
GTP 7, 8-8, 9-Dihydrolase | GTP + H2O -> Formamidopyrimidine nucleoside triphosphate | cytosol | 3.5.4.16 | ERR1204023.contigs.RAST.CDS.2832 | -
Formamidopyrimidine Nucleoside Triphosphate 7, 8-8, 9-Dihydrolase | Formamidopyrimidine nucleoside triphosphate + H2O -> 2,5-Diaminopyrimidine nucleoside triphosphate + Formate + H+ | cytosol | 3.5.4.16 | ERR1204023.contigs.RAST.CDS.2832 | -
GTP 7, 8-8, 9-Dihydrolase | 2,5-Diaminopyrimidine nucleoside triphosphate -> 2,5-Diamino-6-(5-triphosphoryl-3,4-trihydroxy-2-oxopentyl)- amino-4-oxopyrimidine | cytosol | 3.5.4.16 | ERR1204023.contigs.RAST.CDS.2832 | -
2-Amino-4-Hydroxy-6- (Erythro-1, 2, 3-Trihydroxypropyl) Dihydropteridine Triphosphate 7, 8-8, 9-Dihydrolase | 7,8-dihydroneopterin 3-triphosphate(4-) + H2O -> 2,5-Diamino-6-(5-triphosphoryl-3,4-trihydroxy-2-oxopentyl)- amino-4-oxopyrimidine | cytosol | 3.5.4.16 | ERR1204023.contigs.RAST.CDS.2832 | -